One subsystem of SRR9205608.asm1 (Gibbons-Lab/2021_microbiome_course_data), a genome-scale metabolic model of an organism or community that the file does not name: 3 reactions and 3 genes.
The model file names no subsystems; reactions are grouped by the subsystem or pathway that their identifiers have in BiGG, VMH, KEGG or MetaCyc, so a group may be only a fragment of its pathway.

1. Myo Inositol 1 phosphate synthase, EC 5.5.1.4
   D-Glucose 6-phosphate => 1D-myo-Inositol 1-phosphate  (cytosol)
   Genes: k141_36_5 or k141_95_220

2. 1D-myo-inositol-3-phosphate lyase (isomerizing), EC 5.5.1.4
   D-Glucose 6-phosphate <=> 1D-myo-Inositol 3-phosphate  (cytosol)
   Genes: k141_95_220

3. 1D-myo-Inositol 3-phosphate phosphohydrolase, EC 3.1.3.25
   H2O + 1D-myo-Inositol 3-phosphate => Myo-Inositol + Phosphate  (cytosol)
   Genes: k141_9_21

Genes: k141_36_5, k141_95_220, k141_9_21

Subsystem: Inositol phosphate metabolism